# Lipopolysaccharide biosynthesis - Pseudomonas aeruginosa NCGM 1900
KEGG pathway paeb00540
Organism: Pseudomonas aeruginosa NCGM 1900 (Prokaryotes > Bacteria > other Gammaproteobacteria > Pseudomonas)
Derived from the reference map by orthology, which does not show that the pathway is active here.
Class: Metabolism > Glycan biosynthesis and metabolism

## KDO2-lipid A biosynthesis, Raetz pathway, LpxL-LpxM type (module M00060, partly present)
Step 1: UDP-N-acetyl-alpha-D-glucosamine => UDP-3-O-(3-hydroxytetradecanoyl)-N-acetylglucosamine. (3R)-3-Hydroxytetradecanoyl-[acyl-carrier protein] + UDP-N-acetyl-alpha-D-glucosamine <=> Acyl-carrier protein + UDP-3-O-(3-hydroxytetradecanoyl)-N-acetylglucosamine (R04567, EC 2.3.1.129). Catalysed by UDP-N-acetylglucosamine acyltransferase: lpxA (NCGM1900_2632).
Step 2: UDP-3-O-(3-hydroxytetradecanoyl)-N-acetylglucosamine => UDP-3-O-(3-hydroxytetradecanoyl)-D-glucosamine. UDP-3-O-(3-hydroxytetradecanoyl)-N-acetylglucosamine + H2O <=> UDP-3-O-(3-hydroxytetradecanoyl)-D-glucosamine + Acetate (R04587, EC 3.5.1.108). Catalysed by UDP-3-O-[3-hydroxymyristoyl] N-acetylglucosamine deacetylase: lpxC (NCGM1900_2236).
Step 3: UDP-3-O-(3-hydroxytetradecanoyl)-D-glucosamine => UDP-2,3-bis(3-hydroxytetradecanoyl)glucosamine. UDP-3-O-(3-hydroxytetradecanoyl)-D-glucosamine + (3R)-3-Hydroxytetradecanoyl-[acyl-carrier protein] <=> UDP-2,3-bis(3-hydroxytetradecanoyl)glucosamine + Acyl-carrier protein (R04550, EC 2.3.1.191). Catalysed by UDP-3-O-[3-hydroxymyristoyl] glucosamine N-acyltransferase: lpxD (NCGM1900_2630).
Step 4: UDP-2,3-bis(3-hydroxytetradecanoyl)glucosamine => Lipid X. UDP-2,3-bis(3-hydroxytetradecanoyl)glucosamine + H2O <=> UMP + Lipid X (R04549, EC 3.6.1.54). Catalysed by UDP-2,3-diacylglucosamine hydrolase: NCGM1900_4769.
Step 5: UDP-2,3-bis(3-hydroxytetradecanoyl)glucosamine + Lipid X => Lipid A disaccharide. UDP-2,3-bis(3-hydroxytetradecanoyl)glucosamine + Lipid X <=> UDP + Lipid A disaccharide (R04606, EC 2.4.1.182). Catalysed by lipid-A-disaccharide synthase: lpxB (NCGM1900_2633).
Step 6: Lipid A disaccharide => 2,3,2'3'-Tetrakis(3-hydroxytetradecanoyl)-D-glucosaminyl-1,6-beta-D-glucosamine 1,4'-bisphosphate. ATP + Lipid A disaccharide <=> ADP + 2,3,2'3'-Tetrakis(3-hydroxytetradecanoyl)-D-glucosaminyl-1,6-beta-D-glucosamine 1,4'-bisphosphate (R04657, EC 2.7.1.130). Catalysed by tetraacyldisaccharide 4'-kinase: lpxK (NCGM1900_3325).
Step 7: 2,3,2'3'-Tetrakis(3-hydroxytetradecanoyl)-D-glucosaminyl-1,6-beta-D-glucosamine 1,4'-bisphosphate => 3-Deoxy-D-manno-octulosonyl-lipid IV(A). 2,3,2'3'-Tetrakis(3-hydroxytetradecanoyl)-D-glucosaminyl-1,6-beta-D-glucosamine 1,4'-bisphosphate + CMP-3-deoxy-D-manno-octulosonate <=> 3-Deoxy-D-manno-octulosonyl-lipid IV(A) + CMP (R04658, EC 2.4.99.12). Catalysed by 3-deoxy-D-manno-octulosonic-acid transferase: waaA (NCGM1900_5740).
Step 8: 3-Deoxy-D-manno-octulosonyl-lipid IV(A) => KDO2-lipid IVA. 3-Deoxy-D-manno-octulosonyl-lipid IV(A) + CMP-3-deoxy-D-manno-octulosonate <=> KDO2-lipid IVA + CMP (R05074, EC 2.4.99.13). Catalysed by 3-deoxy-D-manno-octulosonic-acid transferase: waaA.
Step 9: KDO2-lipid IVA => Lauroyl-KDO2-lipid IV(A). Dodecanoyl-[acyl-carrier protein] + KDO2-lipid IVA <=> Lauroyl-KDO2-lipid IV(A) + Acyl-carrier protein (R05146, EC 2.3.1.241). Catalysed by Kdo2-lipid IVA lauroyltransferase/acyltransferase: NCGM1900_0010, htrB (NCGM1900_3044).
Step 10: Lauroyl-KDO2-lipid IV(A) => KDO2-lipid A. Reaction R05075. No gene is listed for this step.

## Further reactions
* 1-Dephospho-KDO2-lipid A => 1-PEtN-KDO2-lipid A. Phosphatidylethanolamine + 1-Dephospho-KDO2-lipid A <=> Diacylglycerol + 1-PEtN-KDO2-lipid A (R12202, EC 2.7.8.43). Catalysed by lipid A ethanolaminephosphotransferase: NCGM1900_2966, NCGM1900_4516.
* Undecaprenyl phosphate alpha-L-Ara4N + 2,3,2'3'-Tetrakis(3-hydroxytetradecanoyl)-D-glucosaminyl-1,6-beta-D-glucosamine 1,4'-bisphosphate => Lipid IIA. Undecaprenyl phosphate alpha-L-Ara4N + 2,3,2'3'-Tetrakis(3-hydroxytetradecanoyl)-D-glucosaminyl-1,6-beta-D-glucosamine 1,4'-bisphosphate <=> Lipid IIA + di-trans,poly-cis-Undecaprenyl phosphate (R09773, EC 2.4.2.43). Catalysed by 4-amino-4-deoxy-L-arabinose transferase: arnT (NCGM1900_2727).
* Lipid IVB => Deacyl-lipid IVB. Lipid IVB + H2O <=> Deacyl-lipid IVB + (R)-3-Hydroxymyristic acid (R12198, EC 3.1.1.-). Catalysed by lipid A 3-O-deacylase: pagL (NCGM1900_5371).
* Undecaprenyl phosphate alpha-L-Ara4N + Lipid IVB => Lipid IIB. Undecaprenyl phosphate alpha-L-Ara4N + Lipid IVB <=> Lipid IIB + di-trans,poly-cis-Undecaprenyl phosphate (R12207, EC 2.4.2.43). Catalysed by 4-amino-4-deoxy-L-arabinose transferase: arnT.
* 2,3,2'3'-Tetrakis(3-hydroxytetradecanoyl)-D-glucosaminyl-1,6-beta-D-glucosamine 1,4'-bisphosphate => Deacyl-lipid IVA. 2,3,2'3'-Tetrakis(3-hydroxytetradecanoyl)-D-glucosaminyl-1,6-beta-D-glucosamine 1,4'-bisphosphate + H2O <=> Deacyl-lipid IVA + (R)-3-Hydroxymyristic acid (R12199, EC 3.1.1.-). Catalysed by lipid A 3-O-deacylase: pagL.
* Undecaprenyl phosphate alpha-L-Ara4N + KDO2-lipid A => alpha-Kdo-(2->4)-alpha-Kdo-(2->6)-[4-P-L-Ara4N]-lipid A. KDO2-lipid A + Undecaprenyl phosphate alpha-L-Ara4N <=> alpha-Kdo-(2->4)-alpha-Kdo-(2->6)-[4-P-L-Ara4N]-lipid A + di-trans,poly-cis-Undecaprenyl phosphate (R09781, EC 2.4.2.43). Catalysed by 4-amino-4-deoxy-L-arabinose transferase: arnT.
* KDO2-lipid A => KDO2-lipid A 1-(2-aminoethyl diphosphate). Phosphatidylethanolamine + KDO2-lipid A <=> Diacylglycerol + KDO2-lipid A 1-(2-aminoethyl diphosphate) (R11555, EC 2.7.8.43). Catalysed by lipid A ethanolaminephosphotransferase: NCGM1900_2966, NCGM1900_4516.
* KDO2-lipid A 1-(2-aminoethyl diphosphate) => KDO2-lipid A 1,4'-bis(2-aminoethyl diphosphate). Phosphatidylethanolamine + KDO2-lipid A 1-(2-aminoethyl diphosphate) <=> Diacylglycerol + KDO2-lipid A 1,4'-bis(2-aminoethyl diphosphate) (R11557, EC 2.7.8.43). Catalysed by lipid A ethanolaminephosphotransferase: NCGM1900_2966, NCGM1900_4516.
* KDO2-lipid A => (S)-2-Hydroxymyristate-modified lipid A. KDO2-lipid A + 2-Oxoglutarate + Oxygen <=> (S)-2-Hydroxymyristate-modified lipid A + Succinate + CO2 (R12210, EC 1.14.11.-). Catalysed by beta-hydroxylase: lpxO2 (NCGM1900_1782), lpxO1 (NCGM1900_2345).
* Octadecanoyl-[acyl-carrier protein] + H. pylori KDO2-lipid IVA <=> Stearoyl-KDO2-lipid IVA + Acyl-carrier protein (R12193, EC 2.3.1.-). Catalysed by Kdo2-lipid IVA lauroyltransferase/acyltransferase: NCGM1900_0010, htrB.
* 3-Deoxy-D-manno-octulosonyl-lipid IV(A) + CMP-3-deoxy-D-manno-octulosonate <=> Di[3-deoxy-D-manno-octulosonyl]-lipid IV(A) + CMP (R06285, EC 2.4.99.13). Catalysed by 3-deoxy-D-manno-octulosonic-acid transferase: waaA.

## Other genes on the map
* waaC (NCGM1900_5763): lipopolysaccharide heptosyltransferase I [K02841; EC 2.4.99.23]
* waaF (NCGM1900_5764): heptosyltransferase II [K02843; EC 2.4.99.24]
* waaG (NCGM1900_5762): UDP-glucose:(heptosyl)LPS alpha-1,3-glucosyltransferase [K02844; EC 2.4.1.-]
* waaP (NCGM1900_5761): lipopolysaccharide kinase WaaP [K02848; EC 2.7.1.235]
